Metabolic pathways - Brevibacterium koreense (part 5 of 6)
KEGG pathway bkr01100
Organism: Brevibacterium koreense (Prokaryotes > Bacteria > Actinomycetota > Brevibacterium)
Derived from the reference map by orthology, which does not show that the pathway is active here.

Further reactions
2-Methylpropanoyl-CoA <=> 2-Methylprop-2-enoyl-CoA. 2-Methylpropanoyl-CoA + Acceptor <=> 2-Methylprop-2-enoyl-CoA + Reduced acceptor (R02661, EC 1.3.8.5, 1.3.8.7). Catalysed by acyl-CoA dehydrogenase: AAFP32_02035, AAFP32_02160, AAFP32_02165, AAFP32_05460, AAFP32_10560; short-chain 2-methylacyl-CoA dehydrogenase: AAFP32_03895.
2-Methylprop-2-enoyl-CoA <=> (S)-3-Hydroxyisobutyryl-CoA. 2-Methylprop-2-enoyl-CoA + H2O <=> (S)-3-Hydroxyisobutyryl-CoA (R04224, EC 4.2.1.17). Catalysed by enoyl-CoA hydratase: AAFP32_05020; 3-hydroxyacyl-CoA dehydrogenase / enoyl-CoA hydratase / 3-hydroxybutyryl-CoA epimerase: AAFP32_03870.
(S)-3-Hydroxyisobutyrate <=> (S)-Methylmalonate semialdehyde. (S)-3-Hydroxyisobutyrate + NAD+ <=> (S)-Methylmalonate semialdehyde + NADH + H+ (R05066, EC 1.1.1.31). Catalysed by 3-hydroxyisobutyrate dehydrogenase: mmsB (AAFP32_15560).
(S)-Methylmalonate semialdehyde <=> Methylmalonate. (S)-Methylmalonate semialdehyde + NAD+ + H2O <=> Methylmalonate + NADH + H+ (R03869, EC 1.2.1.3). Catalysed by aldehyde dehydrogenase (NAD+): AAFP32_02585, AAFP32_13755.
(S)-Methylmalonate semialdehyde <=> L-3-Aminoisobutanoate. L-3-Aminoisobutanoate + 2-Oxoglutarate <=> (S)-Methylmalonate semialdehyde + L-Glutamate (R04188, EC 2.6.1.22). Catalysed by 4-aminobutyrate aminotransferase / (S)-3-amino-2-methylpropionate transaminase / 5-aminovalerate transaminase: gabT.
2-Methylpropanoyl-CoA <=> [Dihydrolipoyllysine-residue (2-methylpropanoyl)transferase] S-(2-methylpropanoyl)dihydrolipoyllysine. 2-Methylpropanoyl-CoA + Enzyme N6-(dihydrolipoyl)lysine <=> CoA + [Dihydrolipoyllysine-residue (2-methylpropanoyl)transferase] S-(2-methylpropanoyl)dihydrolipoyllysine (R02662, EC 2.3.1.168). Catalysed by 2-oxoisovalerate dehydrogenase E2 component (dihydrolipoyl transacylase): AAFP32_00190, AAFP32_15610.
D-Phenylalanine <=> Phenylpyruvate. D-Phenylalanine + H2O + Quinone <=> Phenylpyruvate + Ammonia + Hydroquinone (R01374, EC 1.4.5.1). Catalysed by D-amino-acid dehydrogenase: AAFP32_14425.
2-Phenylacetamide <=> Phenylacetic acid. 2-Phenylacetamide + H2O <=> Phenylacetic acid + Ammonia (R02540, EC 3.5.1.4). Catalysed by amidase: AAFP32_03585, AAFP32_08195, AAFP32_14660, AAFP32_15930.
Phenylacetic acid <=> Phenylacetaldehyde. Phenylacetaldehyde + NAD+ + H2O <=> Phenylacetic acid + NADH + H+ (R02536, EC 1.2.1.5). Catalysed by aldehyde dehydrogenase (NAD(P)+): AAFP32_11025.
Phenylacetic acid <=> Phenylacetaldehyde. Phenylacetaldehyde + NADP+ + H2O <=> Phenylacetic acid + NADPH + H+ (R02537, EC 1.2.1.5). Catalysed by aldehyde dehydrogenase (NAD(P)+): AAFP32_11025.
L-Phenylalanine <=> 2-Phenylacetamide. L-Phenylalanine + Oxygen <=> 2-Phenylacetamide + CO2 (R00698, EC 1.11.1.21). Catalysed by catalase-peroxidase: katG (AAFP32_04770).
4-Hydroxyphenylacetaldehyde <=> 4-Hydroxyphenylacetate. 4-Hydroxyphenylacetaldehyde + NAD+ + H2O <=> 4-Hydroxyphenylacetate + NADH + H+ (R02695, EC 1.2.1.5). Catalysed by aldehyde dehydrogenase (NAD(P)+): AAFP32_11025.
4-Hydroxyphenylacetaldehyde <=> 4-Hydroxyphenylacetate. 4-Hydroxyphenylacetaldehyde + NADP+ + H2O <=> 4-Hydroxyphenylacetate + NADPH + H+ (R02697, EC 1.2.1.5). Catalysed by aldehyde dehydrogenase (NAD(P)+): AAFP32_11025.
Mandelonitrile <=> Prunasin. Prunasin + H2O <=> Mandelonitrile + D-Glucose (R02558, EC 3.2.1.21). Catalysed by beta-glucosidase: AAFP32_07580.
Prunasin <=> Amygdalin. Prunasin + D-Glucose <=> Amygdalin + H2O (R02985, EC 3.2.1.21). Catalysed by beta-glucosidase: AAFP32_07580.
Quercetin <=> Isoquercitrin. Isoquercitrin + H2O <=> Quercetin + beta-D-Glucose (R13065, EC 3.2.1.21). Catalysed by beta-glucosidase: AAFP32_07580.
4-Coumaryl alcohol <=> p-Hydroxyphenyl lignin (R04007, EC 1.11.1.21). Catalysed by catalase-peroxidase: katG.
Coniferyl alcohol <=> Guaiacyl lignin (R02596, EC 1.11.1.21). Catalysed by catalase-peroxidase: katG.
Sinapyl alcohol <=> Syringyl lignin (R03919, EC 1.11.1.21). Catalysed by catalase-peroxidase: katG.
Itaconate <=> Itaconyl-CoA. ATP + Itaconate + CoA <=> ADP + Orthophosphate + Itaconyl-CoA (R02404, EC 6.2.1.5). Catalysed by succinyl-CoA synthetase alpha subunit: sucD; succinyl-CoA synthetase beta subunit: sucC.
Itaconate <=> Itaconyl-CoA. Succinyl-CoA + Itaconate <=> Succinate + Itaconyl-CoA (R02407, EC 2.8.3.-). Catalysed by itaconate CoA-transferase: AAFP32_00850.
D-Fructose 6-phosphate <=> D-Fructose 1,6-bisphosphate. Diphosphate + D-Fructose 6-phosphate <=> Orthophosphate + D-Fructose 1,6-bisphosphate (R00764, EC 2.7.1.90). Catalysed by ATP-dependent phosphofructokinase / diphosphate-dependent phosphofructokinase: AAFP32_04735.
GTP <=> Guanosine 3'-diphosphate 5'-triphosphate. ATP + GTP <=> AMP + Guanosine 3'-diphosphate 5'-triphosphate (R00429, EC 2.7.6.5). Catalysed by GTP diphosphokinase / guanosine-3',5'-bis(diphosphate) 3'-diphosphatase: AAFP32_09060; GTP pyrophosphokinase: AAFP32_03020, AAFP32_04445, AAFP32_15150.
Guanosine 3'-diphosphate 5'-triphosphate <=> Guanosine 3',5'-bis(diphosphate). Guanosine 3'-diphosphate 5'-triphosphate + H2O <=> Guanosine 3',5'-bis(diphosphate) + Orthophosphate (R03409, EC 3.6.1.11, 3.6.1.40). Catalysed by exopolyphosphatase / guanosine-5'-triphosphate,3'-diphosphate pyrophosphatase: AAFP32_04235, AAFP32_05265.
Guanosine 3',5'-bis(diphosphate) <=> GDP. Guanosine 3',5'-bis(diphosphate) + H2O <=> GDP + Diphosphate (R00336, EC 3.1.7.2). Catalysed by GTP diphosphokinase / guanosine-3',5'-bis(diphosphate) 3'-diphosphatase: AAFP32_09060.
GDP <=> GTP. GTP + Pyruvate <=> GDP + Phosphoenolpyruvate (R00430, EC 2.7.1.40). Catalysed by pyruvate kinase: pyk.
GTP <=> 3',5'-Cyclic GMP. GTP <=> 3',5'-Cyclic GMP + Diphosphate (R00434, EC 4.6.1.1). Catalysed by adenylate cyclase: AAFP32_05925.
Guanosine <=> Guanine. Guanosine + H2O <=> Guanine + D-Ribose (R01677, EC 3.2.2.1). Catalysed by purine nucleosidase: AAFP32_06435.
Guanine <=> GMP. GMP + Diphosphate <=> Guanine + 5-Phospho-alpha-D-ribose 1-diphosphate (R01229, EC 2.4.2.8). Catalysed by hypoxanthine phosphoribosyltransferase: hpt (AAFP32_04055).
Xanthosine <=> Xanthine. Xanthosine + H2O <=> Xanthine + D-Ribose (R02143, EC 3.2.2.1). Catalysed by purine nucleosidase: AAFP32_06435.
Xanthine <=> Xanthosine 5'-phosphate. Xanthosine 5'-phosphate + Diphosphate <=> Xanthine + 5-Phospho-alpha-D-ribose 1-diphosphate (R02142, EC 2.4.2.8). Catalysed by hypoxanthine phosphoribosyltransferase: hpt.
Xanthosine 5'-phosphate <=> Xanthosine. Xanthosine 5'-phosphate + H2O <=> Xanthosine + Orthophosphate (R02719, EC 3.1.3.5). Catalysed by 5'-nucleotidase: AAFP32_03970.
Xanthosine <=> Xanthine. Xanthosine + Orthophosphate <=> Xanthine + alpha-D-Ribose 1-phosphate (R02297, EC 2.4.2.1). Catalysed by purine-nucleoside phosphorylase: AAFP32_12160.
dGTP <=> dGMP. dGTP + H2O <=> dGMP + Diphosphate (R01855, EC 3.6.1.-). Catalysed by XTP/dITP diphosphohydrolase: rdgB (AAFP32_05110).
dGTP <=> Deoxyguanosine. dGTP + H2O <=> Deoxyguanosine + Triphosphate (R01856, EC 3.1.5.1). Catalysed by dGTPase: AAFP32_09320, dgt (AAFP32_12840).
Deoxyguanosine <=> dGMP. dGMP + H2O <=> Deoxyguanosine + Orthophosphate (R01968, EC 3.1.3.5). Catalysed by 5'-nucleotidase: AAFP32_03970.
Deoxyguanosine <=> Guanine. Deoxyguanosine + Orthophosphate <=> Guanine + 2-Deoxy-D-ribose 1-phosphate (R01969, EC 2.4.2.1). Catalysed by purine-nucleoside phosphorylase: AAFP32_12160.
Tetrahydrofolate <=> 10-Formyltetrahydrofolate. 10-Formyltetrahydrofolate + H2O <=> Formate + Tetrahydrofolate (R00944, EC 3.5.1.10). Catalysed by formyltetrahydrofolate deformylase: purU (AAFP32_00275), purU (AAFP32_04970).
Folinic acid <=> 5,10-Methenyltetrahydrofolate. ATP + Folinic acid + H+ <=> ADP + Orthophosphate + 5,10-Methenyltetrahydrofolate (R02301, EC 6.3.3.2). Catalysed by 5-formyltetrahydrofolate cyclo-ligase: AAFP32_13555.
Tetrahydrofolate <=> 10-Formyltetrahydrofolate. L-Methionyl-tRNA + 10-Formyltetrahydrofolate <=> Tetrahydrofolate + N-Formylmethionyl-tRNA (R03940, EC 2.1.2.9). Catalysed by methionyl-tRNA formyltransferase: AAFP32_08895.
Tetrahydrofolate <=> 5,10-Methenyltetrahydrofolate. 5'-Phosphoribosylglycinamide + 5,10-Methenyltetrahydrofolate + H2O <=> 5'-Phosphoribosyl-N-formylglycinamide + Tetrahydrofolate (R04326, EC 2.1.2.2). Catalysed by phosphoribosylglycinamide formyltransferase 1: purN.
L-Methionine <=> Methanethiol. O-Acetyl-L-homoserine + Methanethiol <=> L-Methionine + Acetate (R00651, EC 2.5.1.49). Catalysed by O-acetylhomoserine (thiol)-lyase: AAFP32_08470.
Thiosulfate <=> Sulfite. Thiosulfate + Cyanide ion <=> Sulfite + Thiocyanate (R01931, EC 2.8.1.1). Catalysed by thiosulfate/3-mercaptopyruvate sulfurtransferase: AAFP32_06560, AAFP32_12245.
Adenylyl sulfate <=> P1,P4-Bis(5'-adenosyl)tetraphosphate. Adenylyl sulfate + ATP <=> Sulfate + P1,P4-Bis(5'-adenosyl)tetraphosphate (R01618, EC 2.7.7.53). Catalysed by ATP adenylyltransferase: AAFP32_09120.
Adenosine <=> Adenine. Adenosine + H2O <=> Adenine + D-Ribose (R01245, EC 3.2.2.1). Catalysed by purine nucleosidase: AAFP32_06435.
Adenosine <=> Adenine. Adenosine + Orthophosphate <=> Adenine + alpha-D-Ribose 1-phosphate (R01561, EC 2.4.2.1). Catalysed by purine-nucleoside phosphorylase: AAFP32_12160; purine-nucleoside/S-methyl-5'-thioadenosine phosphorylase / adenosine deaminase: pgeF.
AMP <=> Adenine. AMP + Diphosphate <=> Adenine + 5-Phospho-alpha-D-ribose 1-diphosphate (R00190, EC 2.4.2.7). Catalysed by adenine phosphoribosyltransferase: AAFP32_11200.
P1,P4-Bis(5'-adenosyl)tetraphosphate <=> ADP. ADP + ATP <=> Orthophosphate + P1,P4-Bis(5'-adenosyl)tetraphosphate (R00126, EC 2.7.7.53). Catalysed by ATP adenylyltransferase: AAFP32_09120.
ATP <=> 3',5'-Cyclic AMP. ATP <=> 3',5'-Cyclic AMP + Diphosphate (R00089, EC 4.6.1.1). Catalysed by adenylate cyclase: AAFP32_05925.
dATP <=> dADP. dATP + Pyruvate <=> dADP + Phosphoenolpyruvate (R01138, EC 2.7.1.40). Catalysed by pyruvate kinase: pyk.
dADP <=> dAMP. ATP + dAMP <=> ADP + dADP (R01547, EC 2.7.4.3). Catalysed by adenylate kinase: AAFP32_04905.
dAMP <=> Deoxyadenosine. dAMP + H2O <=> Deoxyadenosine + Orthophosphate (R02088, EC 3.1.3.5). Catalysed by 5'-nucleotidase: AAFP32_03970.
Deoxyadenosine <=> Deoxyinosine. Deoxyadenosine + H2O <=> Deoxyinosine + Ammonia (R02556, EC 3.5.4.4). Catalysed by adenosine deaminase: AAFP32_11615.
Deoxyadenosine <=> Adenine. Deoxyadenosine + Orthophosphate <=> Adenine + 2-Deoxy-D-ribose 1-phosphate (R02557, EC 2.4.2.1). Catalysed by purine-nucleoside phosphorylase: AAFP32_12160.
Methanesulfonic acid <=> Sulfite. Methanesulfonic acid + Reduced FMN + Oxygen <=> FMN + Sulfite + H2O + Formaldehyde (R10206, EC 1.14.14.34, 1.14.14.5). Catalysed by FMN reductase: AAFP32_11255, AAFP32_13280.
L-Methionine <=> Methanethiol. L-Methionine + H2O <=> Methanethiol + Ammonia + 2-Oxobutanoate (R00654, EC 4.4.1.11). Catalysed by methionine-gamma-lyase: AAFP32_07865.
1-(5'-Phosphoribosyl)-5-amino-4-imidazolecarboxamide <=> 5-Amino-4-imidazolecarboxyamide. 1-(5'-Phosphoribosyl)-5-amino-4-imidazolecarboxamide + Diphosphate <=> 5-Amino-4-imidazolecarboxyamide + 5-Phospho-alpha-D-ribose 1-diphosphate (R04378, EC 2.4.2.7). Catalysed by adenine phosphoribosyltransferase: AAFP32_11200.
Inosine <=> Hypoxanthine. Inosine + H2O <=> Hypoxanthine + D-Ribose (R01770, EC 3.2.2.1). Catalysed by purine nucleosidase: AAFP32_06435.
Hypoxanthine <=> Deoxyinosine. Deoxyinosine + Orthophosphate <=> Hypoxanthine + 2-Deoxy-D-ribose 1-phosphate (R02748, EC 2.4.2.1). Catalysed by purine-nucleoside phosphorylase: AAFP32_12160.
IMP <=> Hypoxanthine. IMP + Diphosphate <=> Hypoxanthine + 5-Phospho-alpha-D-ribose 1-diphosphate (R01132, EC 2.4.2.8). Catalysed by hypoxanthine phosphoribosyltransferase: hpt.
IMP <=> GMP. IMP + Ammonia + NADP+ <=> GMP + NADPH + H+ (R01134, EC 1.7.1.7). Catalysed by GMP reductase: AAFP32_07085.
Dimethylallyl diphosphate <=> tRNA containing 6-isopentenyladenosine. Dimethylallyl diphosphate + tRNA adenine <=> Diphosphate + tRNA containing 6-isopentenyladenosine (R01122, EC 2.5.1.75). Catalysed by tRNA dimethylallyltransferase: miaA (AAFP32_10430).
3-Methyl-2-oxobutanoic acid <=> L-Valine. L-Valine + Pyruvate <=> 3-Methyl-2-oxobutanoic acid + L-Alanine (R01215, EC 2.6.1.66). Catalysed by alanine-synthesizing transaminase: AAFP32_16010.
3-Methyl-2-oxobutanoic acid <=> [Dihydrolipoyllysine-residue (2-methylpropanoyl)transferase] S-(2-methylpropanoyl)dihydrolipoyllysine. 3-Methyl-2-oxobutanoic acid + Enzyme N6-(lipoyl)lysine <=> [Dihydrolipoyllysine-residue (2-methylpropanoyl)transferase] S-(2-methylpropanoyl)dihydrolipoyllysine + CO2 (R01701, EC 1.2.4.4). Catalysed by 2-oxoisovalerate dehydrogenase E1 component subunit alpha: pdhA; 2-oxoisovalerate dehydrogenase E1 component subunit beta: AAFP32_00195, AAFP32_15615.
2-Oxobutanoate <=> 2-(alpha-Hydroxypropyl)thiamine diphosphate. 2-Oxobutanoate + Thiamin diphosphate <=> 2-(alpha-Hydroxypropyl)thiamine diphosphate + CO2 (R10996, EC 1.2.4.4). Catalysed by 2-oxoisovalerate dehydrogenase E1 component subunit alpha: pdhA; 2-oxoisovalerate dehydrogenase E1 component subunit beta: AAFP32_00195, AAFP32_15615.
2-(alpha-Hydroxypropyl)thiamine diphosphate <=> Enzyme N6-(S-propyldihydrolipoyl)lysine. 2-(alpha-Hydroxypropyl)thiamine diphosphate + Enzyme N6-(lipoyl)lysine <=> Enzyme N6-(S-propyldihydrolipoyl)lysine + Thiamin diphosphate (R10997, EC 1.2.4.4). Catalysed by 2-oxoisovalerate dehydrogenase E1 component subunit alpha: pdhA; 2-oxoisovalerate dehydrogenase E1 component subunit beta: AAFP32_00195, AAFP32_15615.
(S)-3-Methyl-2-oxopentanoic acid <=> [Dihydrolipoyllysine-residue (2-methylpropanoyl)transferase] S-(2-methylbutanoyl)dihydrolipoyllysine. (S)-3-Methyl-2-oxopentanoic acid + Enzyme N6-(lipoyl)lysine <=> [Dihydrolipoyllysine-residue (2-methylpropanoyl)transferase] S-(2-methylbutanoyl)dihydrolipoyllysine + CO2 (R04225, EC 1.2.4.4). Catalysed by 2-oxoisovalerate dehydrogenase E1 component subunit alpha: pdhA; 2-oxoisovalerate dehydrogenase E1 component subunit beta: AAFP32_00195, AAFP32_15615.
(S)-2-Methylbutanoyl-CoA <=> [Dihydrolipoyllysine-residue (2-methylpropanoyl)transferase] S-(2-methylbutanoyl)dihydrolipoyllysine. (S)-2-Methylbutanoyl-CoA + Enzyme N6-(dihydrolipoyl)lysine <=> CoA + [Dihydrolipoyllysine-residue (2-methylpropanoyl)transferase] S-(2-methylbutanoyl)dihydrolipoyllysine (R03174, EC 2.3.1.168). Catalysed by 2-oxoisovalerate dehydrogenase E2 component (dihydrolipoyl transacylase): AAFP32_00190, AAFP32_15610.
D-Fructose <=> D-Fructose 6-phosphate. ATP + D-Fructose <=> ADP + D-Fructose 6-phosphate (R00760, EC 2.7.1.4). Catalysed by fructokinase: AAFP32_06425.
D-Fructose 1-phosphate <=> Glycerone phosphate. D-Fructose 1-phosphate <=> Glycerone phosphate + D-Glyceraldehyde (R02568, EC 4.1.2.13). Catalysed by fructose-bisphosphate aldolase, class II: fbaA.
alpha-D-Glucose <=> beta-D-Glucose (R01602, EC 5.1.3.3). Catalysed by aldose 1-epimerase: AAFP32_10985.
beta-D-Glucose <=> beta-D-Glucose 6-phosphate. Polyphosphate + beta-D-Glucose <=> Polyphosphate + beta-D-Glucose 6-phosphate (R02187, EC 2.7.1.63). Catalysed by polyphosphate glucokinase: ppgK.
CTP <=> CMP. CTP + H2O <=> CMP + Diphosphate (R00515, EC 3.6.1.-). Catalysed by nucleoside triphosphate pyrophosphatase: AAFP32_06200.
CMP <=> Cytidine. CMP + H2O <=> Cytidine + Orthophosphate (R00511, EC 3.1.3.5). Catalysed by 5'-nucleotidase: AAFP32_03970.
Cytidine <=> Uridine. Cytidine + H2O <=> Uridine + Ammonia (R01878, EC 3.5.4.5). Catalysed by cytidine deaminase: AAFP32_12180.
CMP <=> Cytidine. ATP + Cytidine <=> ADP + CMP (R00513, EC 2.7.1.48). Catalysed by uridine kinase: udk (AAFP32_03100).
CMP <=> Cytidine. UTP + Cytidine <=> UDP + CMP (R00516). Catalysed by uridine kinase: udk.
CMP <=> Cytidine. GTP + Cytidine <=> GDP + CMP (R00517, EC 2.7.1.48). Catalysed by uridine kinase: udk.
CMP <=> Cytidine. dATP + Cytidine <=> dADP + CMP (R01548). Catalysed by uridine kinase: udk.
CMP <=> Cytidine. dGTP + Cytidine <=> dGDP + CMP (R02091). Catalysed by uridine kinase: udk.
CMP <=> Cytidine. dCTP + Cytidine <=> dCDP + CMP (R02371). Catalysed by uridine kinase: udk.
CMP <=> Cytidine. dUTP + Cytidine <=> dUDP + CMP (R02372). Catalysed by uridine kinase: udk.
CDP <=> CMP. ATP + CMP <=> ADP + CDP (R00512, EC 2.7.4.25). Catalysed by CMP/dCMP kinase: cmk (AAFP32_09885).
dCTP <=> dUTP. dCTP + H2O <=> dUTP + Ammonia (R02325, EC 3.5.4.13). Catalysed by dCTP deaminase: dcd (AAFP32_15530).
Cadaverine <=> 5-Aminopentanal. Cadaverine + H2O + Oxygen <=> 5-Aminopentanal + Ammonia + Hydrogen peroxide (R06740, EC 1.4.3.21). Catalysed by primary-amine oxidase: AAFP32_02760.
D-Serine <=> Pyruvate. D-Serine <=> Pyruvate + Ammonia (R00221, EC 4.3.1.18). Catalysed by D-serine dehydratase: AAFP32_16085.
L-Serine <=> Dehydroalanine. L-Serine <=> Dehydroalanine + H2O (R00590, EC 4.3.1.17). Catalysed by L-serine dehydratase: AAFP32_01485.
L-Serine <=> 5,10-Methylenetetrahydromethanopterin. L-Serine + 5,6,7,8-Tetrahydromethanopterin <=> 5,10-Methylenetetrahydromethanopterin + Glycine + H2O (R09099, EC 2.1.2.1). Catalysed by glycine hydroxymethyltransferase: glyA, AAFP32_14860.
D-Glycerate <=> 2-Hydroxy-3-oxopropanoate. D-Glycerate + NAD+ <=> 2-Hydroxy-3-oxopropanoate + NADH + H+ (R01745, EC 1.1.1.60). Catalysed by 2-hydroxy-3-oxopropionate reductase: AAFP32_03240.
D-Glycerate <=> 2-Hydroxy-3-oxopropanoate. D-Glycerate + NADP+ <=> 2-Hydroxy-3-oxopropanoate + NADPH + H+ (R01747, EC 1.1.1.60). Catalysed by 2-hydroxy-3-oxopropionate reductase: AAFP32_03240.
Chitobiose <=> N-Acetyl-D-glucosamine. Chitobiose + H2O <=> 2 N-Acetyl-D-glucosamine (R00022, EC 3.2.1.52). Catalysed by beta-N-acetylhexosaminidase: AAFP32_12255.
Uroporphyrinogen I <=> Coproporphyrinogen I. Uroporphyrinogen I <=> Coproporphyrinogen I + 4 CO2 (R04972, EC 4.1.1.37). Catalysed by uroporphyrinogen decarboxylase: hemE.
Heme <=> Heme O. Heme + H2O + trans,trans-Farnesyl diphosphate <=> Heme O + Diphosphate (R07411, EC 2.5.1.141). Catalysed by heme o synthase: AAFP32_08665.
Heme O <=> Heme A. Heme O + H2O + 2 Acceptor <=> Heme A + 2 Reduced acceptor (R07412, EC 1.17.99.9). Catalysed by heme a synthase: AAFP32_08650.
Heme <=> Biliverdin. Heme + 6 Reduced ferredoxin + 3 Oxygen + 6 H+ <=> Biliverdin + Fe2+ + CO + 6 Oxidized ferredoxin + 3 H2O (R11579, EC 1.14.15.20). Catalysed by heme oxygenase (biliverdin-producing, ferredoxin): AAFP32_12290.
Hydroxyproline <=> L-1-Pyrroline-3-hydroxy-5-carboxylate. Hydroxyproline + NAD+ <=> L-1-Pyrroline-3-hydroxy-5-carboxylate + NADH + H+ (R03291, EC 1.5.1.2). Catalysed by pyrroline-5-carboxylate reductase: proC, AAFP32_12810.
Hydroxyproline <=> L-1-Pyrroline-3-hydroxy-5-carboxylate. Hydroxyproline + NADP+ <=> L-1-Pyrroline-3-hydroxy-5-carboxylate + NADPH + H+ (R03293, EC 1.5.1.2). Catalysed by pyrroline-5-carboxylate reductase: proC, AAFP32_12810.
L-Proline <=> D-Proline (R01255, EC 5.1.1.4). Catalysed by proline racemase: AAFP32_14415, AAFP32_16045.
alpha-D-Ribose 1-phosphate <=> D-Ribose 5-phosphate (R01057, EC 5.4.2.2). Catalysed by phosphoglucomutase: pgm.
UMP <=> UTP. UTP + H2O <=> UMP + Diphosphate (R00662, EC 3.6.1.-). Catalysed by nucleoside triphosphate pyrophosphatase: AAFP32_06200.
UMP <=> Uridine. UMP + H2O <=> Uridine + Orthophosphate (R00963, EC 3.1.3.5). Catalysed by 5'-nucleotidase: AAFP32_03970.
UMP <=> Uracil. UMP + Diphosphate <=> Uracil + 5-Phospho-alpha-D-ribose 1-diphosphate (R00966, EC 2.4.2.9). Catalysed by uracil phosphoribosyltransferase: upp (AAFP32_03185); pyrimidine operon attenuation protein / uracil phosphoribosyltransferase: pyrR (AAFP32_08960).
UMP <=> Uridine. UTP + Uridine <=> UDP + UMP (R00967). Catalysed by uridine kinase: udk.
UMP <=> Uridine. GTP + Uridine <=> GDP + UMP (R00968, EC 2.7.1.48). Catalysed by uridine kinase: udk.
UMP <=> Uridine. ITP + Uridine <=> IDP + UMP (R00970). Catalysed by uridine kinase: udk.
UMP <=> Uridine. dGTP + Uridine <=> dGDP + UMP (R01880). Catalysed by uridine kinase: udk.
UMP <=> Uridine. dTTP + Uridine <=> dTDP + UMP (R02097). Catalysed by uridine kinase: udk.
UMP <=> Uridine. dCTP + Uridine <=> dCDP + UMP (R02327). Catalysed by uridine kinase: udk.
UMP <=> Uridine. dUTP + Uridine <=> dUDP + UMP (R02332). Catalysed by uridine kinase: udk.
Thiamin diphosphate <=> Thiamin monophosphate. Thiamin diphosphate + H2O <=> Thiamin monophosphate + Orthophosphate (R00615, EC 3.6.1.-). Catalysed by ribosome biogenesis GTPase / thiamine phosphate phosphatase: rsgA.
Thiamin diphosphate <=> Thiamin triphosphate. Thiamin diphosphate + ADP <=> Thiamin triphosphate + AMP (R11319, EC 2.7.4.3). Catalysed by adenylate kinase: AAFP32_04905.
Inositol 1-phosphate <=> myo-Inositol. Inositol 1-phosphate + H2O <=> myo-Inositol + Orthophosphate (R01185, EC 3.1.3.25). Catalysed by myo-inositol-1(or 4)-monophosphatase: AAFP32_01400.
4-Hydroxybenzoate <=> 4-Hydroxybenzaldehyde. 4-Hydroxybenzaldehyde + NAD+ + H2O <=> 4-Hydroxybenzoate + NADH + H+ (R01293, EC 1.2.1.28). Catalysed by benzaldehyde dehydrogenase (NAD): AAFP32_03040.
4-Hydroxybenzoate <=> 3,4-Dihydroxybenzoate. 4-Hydroxybenzoate + Oxygen + NADPH + H+ <=> 3,4-Dihydroxybenzoate + NADP+ + H2O (R01298, EC 1.14.13.2). Catalysed by p-hydroxybenzoate 3-monooxygenase: AAFP32_02975.
2-Polyprenyl-6-methoxy-1,4-benzoquinone <=> 2-Polyprenyl-3-methyl-6-methoxy-1,4-benzoquinone. 2-Polyprenyl-6-methoxy-1,4-benzoquinone + S-Adenosyl-L-methionine <=> 2-Polyprenyl-3-methyl-6-methoxy-1,4-benzoquinone + S-Adenosyl-L-homocysteine (R08774). Catalysed by demethylmenaquinone methyltransferase / 2-methoxy-6-polyprenyl-1,4-benzoquinol methylase: AAFP32_04420.
Links Ubiquinol and Ubiquinone. 2 Ubiquinol + Oxygen + 4 H+ <=> 2 Ubiquinone + 2 H2O + 4 H+ (R11325, EC 7.1.1.7). Catalysed by cytochrome bd ubiquinol oxidase subunit I: AAFP32_09570; cytochrome bd ubiquinol oxidase subunit II: cydB (AAFP32_09565).
L-Homocysteine <=> L-Methionine. S-Methyl-L-methionine + L-Homocysteine <=> 2 L-Methionine (R11063, EC 2.1.1.10). Catalysed by homocysteine S-methyltransferase: mmuM (AAFP32_03330).
meso-2,6-Diaminoheptanedioate <=> UDP-N-acetylmuramoyl-L-alanyl-gamma-D-glutamyl-meso-2,6-diaminopimelate. ATP + UDP-N-acetylmuramoyl-L-alanyl-D-glutamate + meso-2,6-Diaminoheptanedioate <=> ADP + Orthophosphate + UDP-N-acetylmuramoyl-L-alanyl-gamma-D-glutamyl-meso-2,6-diaminopimelate (R02788, EC 6.3.2.13). Catalysed by UDP-N-acetylmuramoyl-L-alanyl-D-glutamate--2,6-diaminopimelate ligase: AAFP32_09700.
UDP-N-acetylmuramoyl-L-alanyl-gamma-D-glutamyl-meso-2,6-diaminopimelate <=> UDP-N-acetylmuramoyl-L-alanyl-D-glutamyl-6-carboxy-L-lysyl-D-alanyl-D-alanine. ATP + UDP-N-acetylmuramoyl-L-alanyl-gamma-D-glutamyl-meso-2,6-diaminopimelate + D-Alanyl-D-alanine <=> ADP + Orthophosphate + UDP-N-acetylmuramoyl-L-alanyl-D-glutamyl-6-carboxy-L-lysyl-D-alanyl-D-alanine (R04617, EC 6.3.2.10). Catalysed by UDP-N-acetylmuramoyl-tripeptide--D-alanyl-D-alanine ligase: murF (AAFP32_09695).
UDP-N-acetylmuramoyl-L-alanyl-D-glutamyl-6-carboxy-L-lysyl-D-alanyl-D-alanine <=> Undecaprenyl-diphospho-N-acetylmuramoyl-L-alanyl-D-glutamyl-meso-2,6-diaminopimeloyl-D-alanyl-D-alanine. UDP-N-acetylmuramoyl-L-alanyl-D-glutamyl-6-carboxy-L-lysyl-D-alanyl-D-alanine + di-trans,poly-cis-Undecaprenyl phosphate <=> UMP + Undecaprenyl-diphospho-N-acetylmuramoyl-L-alanyl-D-glutamyl-meso-2,6-diaminopimeloyl-D-alanyl-D-alanine (R05630, EC 2.7.8.13). Catalysed by phospho-N-acetylmuramoyl-pentapeptide-transferase: mraY (AAFP32_09690).
Undecaprenyl-diphospho-N-acetylmuramoyl-L-alanyl-D-glutamyl-meso-2,6-diaminopimeloyl-D-alanyl-D-alanine <=> Undecaprenyl-diphospho-N-acetylmuramoyl-(N-acetylglucosamine)-L-alanyl-D-glutamyl-meso-2,6-diaminopimeloyl-D-alanyl-D-alanine. Undecaprenyl-diphospho-N-acetylmuramoyl-L-alanyl-D-glutamyl-meso-2,6-diaminopimeloyl-D-alanyl-D-alanine + UDP-N-acetyl-alpha-D-glucosamine <=> Undecaprenyl-diphospho-N-acetylmuramoyl-(N-acetylglucosamine)-L-alanyl-D-glutamyl-meso-2,6-diaminopimeloyl-D-alanyl-D-alanine + UDP (R05032, EC 2.4.1.227). Catalysed by UDP-N-acetylglucosamine--N-acetylmuramyl-(pentapeptide) pyrophosphoryl-undecaprenol N-acetylglucosamine transferase: AAFP32_09675.
UDP-glucose <=> alpha,alpha'-Trehalose 6-phosphate. UDP-glucose + alpha-D-Glucose 6-phosphate <=> UDP + alpha,alpha'-Trehalose 6-phosphate (R02737, EC 2.4.1.15). Catalysed by trehalose 6-phosphate synthase: AAFP32_13070, AAFP32_13850.
alpha,alpha'-Trehalose 6-phosphate <=> alpha,alpha-Trehalose. alpha,alpha'-Trehalose 6-phosphate + H2O <=> alpha,alpha-Trehalose + Orthophosphate (R02778, EC 3.1.3.12). Catalysed by trehalose 6-phosphate phosphatase: AAFP32_13855.
Cellobiose <=> D-Glucose. Cellobiose + H2O <=> 2 D-Glucose (R00306, EC 3.2.1.21). Catalysed by beta-glucosidase: AAFP32_07580.
Cellodextrin <=> Cellobiose. Cellodextrin + (n-2) H2O <=> (n-2) D-Glucose + Cellobiose (R02887, EC 3.2.1.21). Catalysed by beta-glucosidase: AAFP32_07580.
beta-D-Glucoside <=> D-Glucose. beta-D-Glucoside + H2O <=> D-Glucose + ROH (R03527, EC 3.2.1.21). Catalysed by beta-glucosidase: AAFP32_07580.
D-Glucuronolactone <=> D-Glucarate. D-Glucuronolactone + NAD+ + 2 H2O <=> D-Glucarate + NADH + H+ (R02957, EC 1.2.1.3). Catalysed by aldehyde dehydrogenase (NAD+): AAFP32_02585, AAFP32_13755.
O-Succinyl-L-homoserine <=> 2-Oxobutanoate. O-Succinyl-L-homoserine + H2O <=> 2-Oxobutanoate + Succinate + Ammonia (R00999, EC 2.5.1.48). Catalysed by cystathionine gamma-synthase: AAFP32_13495, AAFP32_14850.
O-Succinyl-L-homoserine <=> L-Homocysteine. O-Succinyl-L-homoserine + Hydrogen sulfide <=> L-Homocysteine + Succinate (R01288, EC 2.5.1.48). Catalysed by cystathionine gamma-synthase: AAFP32_13495, AAFP32_14850.
Indole-3-acetaldehyde <=> Indole-3-acetate. Indole-3-acetaldehyde + NAD+ + H2O <=> Indole-3-acetate + NADH + H+ (R02678, EC 1.2.1.3). Catalysed by aldehyde dehydrogenase (NAD+): AAFP32_02585, AAFP32_13755.
(Indol-3-yl)acetamide <=> Indole-3-acetate. (Indol-3-yl)acetamide + H2O <=> Indole-3-acetate + Ammonia (R03096, EC 3.5.1.4). Catalysed by amidase: AAFP32_03585, AAFP32_08195, AAFP32_14660, AAFP32_15930.
3-Indoleacetonitrile <=> Indole-3-acetate. 3-Indoleacetonitrile + 2 H2O <=> Indole-3-acetate + Ammonia (R03093, EC 3.5.5.1). Catalysed by nitrilase: AAFP32_00740.
Phenylacetyl-CoA <=> Phenylacetic acid. Phenylacetyl-CoA + H2O <=> Phenylacetic acid + CoA (R09840, EC 3.1.2.-). Catalysed by acyl-CoA thioesterase: paaI (AAFP32_00340).
3,4-Dihydroxyphenylacetaldehyde <=> 3,4-Dihydroxyphenylacetate. 3,4-Dihydroxyphenylacetaldehyde + NAD+ + H2O <=> 3,4-Dihydroxyphenylacetate + NADH + H+ (R03300, EC 1.2.1.5). Catalysed by aldehyde dehydrogenase (NAD(P)+): AAFP32_11025.
3,4-Dihydroxyphenylacetaldehyde <=> 3,4-Dihydroxyphenylacetate. 3,4-Dihydroxyphenylacetaldehyde + NADP+ + H2O <=> 3,4-Dihydroxyphenylacetate + NADPH + H+ (R03302, EC 1.2.1.5). Catalysed by aldehyde dehydrogenase (NAD(P)+): AAFP32_11025.
L-Formylkynurenine <=> Formylanthranilate. L-Formylkynurenine + H2O <=> Formylanthranilate + L-Alanine (R03936, EC 3.7.1.3). Catalysed by kynureninase: kynU.
Anthranilate <=> L-Kynurenine. L-Kynurenine + H2O <=> Anthranilate + L-Alanine (R00987, EC 3.7.1.3). Catalysed by kynureninase: kynU.
3-Hydroxyanthranilate <=> Cinnavalininate. 2 3-Hydroxyanthranilate + 4 Oxygen <=> Cinnavalininate + 2 Superoxide + 2 Hydrogen peroxide + 2 H+ (R02670, EC 1.11.1.21, 1.11.1.6). Catalysed by catalase: AAFP32_02695; catalase-peroxidase: katG.
Nicotinate D-ribonucleotide <=> Nicotinate. Nicotinate D-ribonucleotide + Diphosphate + ADP + Orthophosphate <=> Nicotinate + 5-Phospho-alpha-D-ribose 1-diphosphate + ATP + H2O + H+ (R01724, EC 6.3.4.21). Catalysed by nicotinate phosphoribosyltransferase: AAFP32_05085.
Nicotinate <=> Nicotinamide. Nicotinamide + H2O <=> Nicotinate + Ammonia (R01268, EC 3.5.1.19). Catalysed by nicotinamidase/pyrazinamidase: AAFP32_14350.
Nicotinate D-ribonucleotide <=> Deamino-NAD+. Deamino-NAD+ + H2O <=> AMP + Nicotinate D-ribonucleotide (R03004, EC 3.6.1.22). Catalysed by NAD+ diphosphatase: nudC (AAFP32_06970).
Nicotinate D-ribonucleotide <=> Nicotinate D-ribonucleoside. Nicotinate D-ribonucleotide + H2O <=> Nicotinate D-ribonucleoside + Orthophosphate (R03346, EC 3.1.3.5). Catalysed by 5'-nucleotidase: AAFP32_03970.
Nicotinate D-ribonucleoside <=> Nicotinate. Nicotinate D-ribonucleoside + Orthophosphate <=> Nicotinate + alpha-D-Ribose 1-phosphate + H+ (R02295, EC 2.4.2.1). Catalysed by purine-nucleoside phosphorylase: AAFP32_12160.
NAD+ <=> NADP+. ATP + NAD+ <=> ADP + NADP+ (R00104, EC 2.7.1.23). Catalysed by NAD+ kinase: AAFP32_09965.
dGDP <=> dGTP. dGTP + Pyruvate <=> dGDP + Phosphoenolpyruvate (R01858, EC 2.7.1.40). Catalysed by pyruvate kinase: pyk.
dGDP <=> dGMP. ATP + dGMP <=> ADP + dGDP (R02090, EC 2.7.4.8). Catalysed by guanylate kinase: gmk.
dCDP <=> dCMP. ATP + dCMP <=> ADP + dCDP (R01665, EC 2.7.4.25). Catalysed by CMP/dCMP kinase: cmk.
Links Enzyme N6-(lipoyl)lysine + 4-Methyl-2-oxopentanoate and [Dihydrolipoyllysine-residue (2-methylpropanoyl)transferase] S-(3-methylbutanoyl)dihydrolipoyllysine. 4-Methyl-2-oxopentanoate + Enzyme N6-(lipoyl)lysine <=> [Dihydrolipoyllysine-residue (2-methylpropanoyl)transferase] S-(3-methylbutanoyl)dihydrolipoyllysine + CO2 (R01702, EC 1.2.4.4). Catalysed by 2-oxoisovalerate dehydrogenase E1 component subunit alpha: pdhA; 2-oxoisovalerate dehydrogenase E1 component subunit beta: AAFP32_00195, AAFP32_15615.
L-Alanine <=> Pyruvate. L-Alanine + NAD+ + H2O <=> Pyruvate + Ammonia + NADH + H+ (R00396, EC 1.4.1.1). Catalysed by alanine dehydrogenase: ald (AAFP32_07965).
L-Alanine <=> D-Alanine (R00401, EC 5.1.1.1). Catalysed by alanine racemase: alr (AAFP32_12315).
Formate <=> CO2. Formate + NAD+ <=> H+ + CO2 + NADH (R00519, EC 1.17.1.9). Catalysed by formate dehydrogenase iron-sulfur subunit: AAFP32_16195.
4-Guanidinobutanamide <=> 4-Guanidinobutanoate. 4-Guanidinobutanamide + H2O <=> 4-Guanidinobutanoate + Ammonia (R03180, EC 3.5.1.4). Catalysed by amidase: AAFP32_03585, AAFP32_08195, AAFP32_14660, AAFP32_15930.
Indole <=> L-Tryptophan. L-Serine + Indole <=> L-Tryptophan + H2O (R00674, EC 4.2.1.20). Catalysed by tryptophan synthase alpha chain: trpA; tryptophan synthase beta chain: trpB.
Pyridoxal phosphate <=> Pyridoxamine phosphate. Pyridoxamine phosphate + H2O + Oxygen <=> Pyridoxal phosphate + Ammonia + Hydrogen peroxide (R00277, EC 1.4.3.5). Catalysed by pyridoxamine 5'-phosphate oxidase: pdxH.
Pyridoxamine phosphate <=> Pyridoxamine. ATP + Pyridoxamine <=> ADP + Pyridoxamine phosphate (R02493, EC 2.7.1.35). Catalysed by pyridoxine kinase: AAFP32_08505.
O-Phospho-L-serine <=> L-Cysteine. O-Phospho-L-serine + Hydrogen sulfide <=> L-Cysteine + Orthophosphate (R07274, EC 2.5.1.47). Catalysed by cysteine synthase: cysK.
Thiamine <=> 5-(2-Hydroxyethyl)-4-methylthiazole + 4-Amino-5-hydroxymethyl-2-methylpyrimidine. Thiamine + H2O <=> 4-Amino-5-hydroxymethyl-2-methylpyrimidine + 5-(2-Hydroxyethyl)-4-methylthiazole + H+ (R02133, EC 3.5.99.2). Catalysed by thiaminase (transcriptional activator TenA): AAFP32_02675, AAFP32_12525.
4-Amino-5-aminomethyl-2-methylpyrimidine <=> 4-Amino-5-hydroxymethyl-2-methylpyrimidine. 4-Amino-5-aminomethyl-2-methylpyrimidine + H2O <=> 4-Amino-5-hydroxymethyl-2-methylpyrimidine + Ammonia (R09993, EC 3.5.99.2). Catalysed by thiaminase (transcriptional activator TenA): AAFP32_02675, AAFP32_12525.
Thymine <=> Thymidine. Thymidine + Orthophosphate <=> Thymine + 2-Deoxy-D-ribose 1-phosphate (R01570, EC 2.4.2.4). Catalysed by thymidine phosphorylase: AAFP32_12175.
Thymidine <=> dTMP. ATP + Thymidine <=> ADP + dTMP (R01567, EC 2.7.1.21). Catalysed by thymidine kinase: AAFP32_06475, AAFP32_06755.
dTTP <=> dTMP. dTTP + H2O <=> dTMP + Diphosphate (R11323, EC 3.6.1.-). Catalysed by nucleoside triphosphate pyrophosphatase: AAFP32_06200.
Thymidine <=> dTMP. dTMP + H2O <=> Thymidine + Orthophosphate (R01569, EC 3.1.3.5). Catalysed by 5'-nucleotidase: AAFP32_03970.
Pimeloyl-CoA <=> 6-Carboxyhex-2-enoyl-CoA. Pimeloyl-CoA + NAD+ <=> 6-Carboxyhex-2-enoyl-CoA + NADH + H+ (R05311, EC 1.3.1.62). Catalysed by pimeloyl-CoA dehydrogenase large subunit: AAFP32_15050; pimeloyl-CoA dehydrogenase small subunit: AAFP32_15055.
3-Hydroxypimeloyl-CoA <=> 3-Oxopimeloyl-CoA. 3-Hydroxypimeloyl-CoA + NAD+ <=> 3-Oxopimeloyl-CoA + NADH + H+ (R05305, EC 1.1.1.35). Catalysed by 3-hydroxyacyl-CoA dehydrogenase / enoyl-CoA hydratase / 3-hydroxybutyryl-CoA epimerase: AAFP32_03870.
3-Oxopimeloyl-CoA <=> Glutaryl-CoA. 3-Oxopimeloyl-CoA + CoA <=> Glutaryl-CoA + Acetyl-CoA (R05586, EC 2.3.1.16). Catalysed by acetyl-CoA acyltransferase: AAFP32_02200, AAFP32_09835.
Biotin <=> Biotinyl-5'-AMP. ATP + Biotin <=> Diphosphate + Biotinyl-5'-AMP (R01074, EC 6.3.4.15). Catalysed by BirA family transcriptional regulator, biotin operon repressor / biotin---[acetyl-CoA-carboxylase] ligase: AAFP32_05920.
Biotinyl-5'-AMP <=> Holo-[carboxylase]. Biotinyl-5'-AMP + Apo-[carboxylase] <=> AMP + Holo-[carboxylase] (R05145, EC 6.3.4.15). Catalysed by BirA family transcriptional regulator, biotin operon repressor / biotin---[acetyl-CoA-carboxylase] ligase: AAFP32_05920.
(S)-Allantoin <=> (R)(-)-Allantoin (R03925, EC 5.1.99.3). Catalysed by allantoin racemase: AAFP32_05875.
